EMBL GEMs Acetobacterium wieringae DSM 1911: Tyrosine, Tryptophan, and Phenylalanine Metabolism
Organism: Acetobacterium wieringae DSM 1911
22 reactions and 29 genes.
The model file names no subsystems; reactions are grouped by the subsystem or pathway that their identifiers have in BiGG, VMH, KEGG or MetaCyc, so a group may be only a fragment of its pathway.

1. 3-deoxy-D-arabino-heptulosonate 7-phosphate synthetase, EC 2.5.1.54
   D-Erythrose 4-phosphate + H2O + Phosphoenolpyruvate -> 2-Dehydro-3-deoxy-D-arabino-heptonate 7-phosphate + Phosphate  (cytosol)
   Genes: WP_070370255.1 or WP_070370983.1

2. 3-dehydroquinate synthase, EC 4.2.3.4
   2-Dehydro-3-deoxy-D-arabino-heptonate 7-phosphate -> 3-Dehydroquinate + Phosphate  (cytosol)
   Genes: WP_070371810.1

3. 3-dehydroquinate dehydratase, irreversible, EC 4.2.1.10
   3-Dehydroquinate -> 3-Dehydroshikimate + H2O  (cytosol)
   Genes: WP_084633458.1

4. Shikimate dehydrogenase, EC 1.1.1.282
   3-Dehydroshikimate + H+ + NADPH <-> NADP+ + Shikimate  (cytosol)
   Genes: WP_070370027.1

5. Shikimate kinase, EC 2.7.1.71
   ATP + Shikimate -> ADP + H+ + Shikimate 5-phosphate  (cytosol)
   Genes: WP_070370028.1

6. 3-phosphoshikimate 1-carboxyvinyltransferase, EC 2.5.1.19
   Phosphoenolpyruvate + Shikimate 5-phosphate <-> 5-O-(1-Carboxyvinyl)-3-phosphoshikimate + Phosphate  (cytosol)
   Genes: WP_070371811.1

7. Chorismate synthase, EC 4.2.3.5
   5-O-(1-Carboxyvinyl)-3-phosphoshikimate -> Chorismate + Phosphate  (cytosol)
   Genes: WP_070371812.1

8. Anthranilate synthase, EC 4.1.3.27
   Chorismate + L-Glutamine -> Anthranilate + L-Glutamate + H+ + Pyruvate  (cytosol)
   Genes: WP_070369869.1 or WP_070372737.1 or (WP_070369868.1 and WP_070369869.1) or (WP_070369868.1 and WP_070370987.1)

9. Anthranilate phosphoribosyltransferase, EC 2.4.2.18
   Anthranilate + 5-Phospho-alpha-D-ribose 1-diphosphate -> Diphosphate + N-(5-Phospho-D-ribosyl)anthranilate  (cytosol)
   Genes: WP_070369869.1 or WP_070369870.1 or WP_070371675.1

10. Phosphoribosylanthranilate isomerase (irreversible), EC 5.3.1.24
   N-(5-Phospho-D-ribosyl)anthranilate -> 1-(2-Carboxyphenylamino)-1-deoxy-D-ribulose 5-phosphate  (cytosol)
   Genes: WP_070369872.1

11. Indole-3-glycerol-phosphate synthase, EC 4.1.1.48
   1-(2-Carboxyphenylamino)-1-deoxy-D-ribulose 5-phosphate + H+ -> C'-(3-Indolyl)-glycerol 3-phosphate + CO2 + H2O  (cytosol)
   Genes: WP_070369871.1

12. Tryptophan synthase (indoleglycerol phosphate), EC 4.2.1.20
   C'-(3-Indolyl)-glycerol 3-phosphate + L-Serine -> Glyceraldehyde 3-phosphate + H2O + L-Tryptophan  (cytosol)
   Genes: (WP_070369873.1 and WP_070369874.1) or (WP_070369874.1 and WP_070370228.1)

13. Tryptophan synthase (indoleglycerol phosphate), EC 4.2.1.20
   C'-(3-Indolyl)-glycerol 3-phosphate -> Glyceraldehyde 3-phosphate + Indole  (cytosol)
   Genes: WP_070369874.1

14. Tryptophan synthase (indole), EC 4.2.1.20
   Indole + L-Serine -> H2O + L-Tryptophan  (cytosol)
   Genes: WP_070369873.1 or WP_070370228.1

15. Phenylalanine transaminase, EC 2.6.1.9
   2-Oxoglutarate + L-Phenylalanine <-> L-Glutamate + Phenylpyruvate  (cytosol)
   Genes: WP_070369470.1 or WP_070369474.1 or WP_070371152.1 or WP_070371973.1

16. Tyrosine transaminase, EC 2.6.1.1, 2.6.1.5, 2.6.1.57
   2-Oxoglutarate + L-Tyrosine <-> 3-(4-Hydroxyphenyl)pyruvate + L-Glutamate  (cytosol)
   Genes: WP_070369470.1 or WP_070369474.1 or WP_070370534.1 or WP_070371152.1 or WP_070371973.1

17. Indolepyruvate ferredoxin oxidoreductase (hydroxyphenylpyvurate)
   3-(4-Hydroxyphenyl)pyruvate + CoA + Ferredoxin (oxidized form 4:2) <-> CO2 + H+ + 4 Hydroxyphenylacetyl CoA C29H42N7O18P3S + Ferredoxin (reduced form 4:2)  (cytosol)
   Genes: WP_070371368.1 and WP_070371369.1

18. Indolepyruvate ferredoxin oxidoreductase (phenylpyvurate)
   CoA + Phenylpyruvate + Ferredoxin (oxidized form 4:2) <-> CO2 + H+ + Phenylacetyl-CoA + Ferredoxin (reduced form 4:2)  (cytosol)
   Genes: WP_070371368.1 and WP_070371369.1

19. Indolepyruvate ferredoxin oxidoreductase
   CoA + Indolepyruvate + Ferredoxin (oxidized form 4:2) <-> CO2 + H+ + Ferredoxin (reduced form 4:2) + S-2-(indol-3-yl)acetyl-CoA  (cytosol)
   Genes: WP_070371368.1 and WP_070371369.1

20. Chorismate mutase, EC 5.4.99.5
   Chorismate -> Prephenate  (cytosol)
   Genes: WP_070370454.1 or WP_070370983.1 or WP_070371574.1

21. Prephenate dehydrogenase, EC 1.3.1.12
   NAD+ + Prephenate -> 3-(4-Hydroxyphenyl)pyruvate + CO2 + NADH  (cytosol)
   Genes: WP_070370984.1

22. Prephenate dehydratase, EC 4.2.1.91
   H+ + Prephenate -> CO2 + H2O + Phenylpyruvate  (cytosol)
   Genes: WP_070370454.1

Genes: WP_070369869.1, WP_070369870.1, WP_070371675.1, WP_070372737.1, WP_070369868.1, WP_070370987.1, WP_070370454.1, WP_070370983.1, WP_070371574.1, WP_070371812.1, WP_070370255.1, WP_070371810.1, WP_084633458.1, WP_070369871.1, WP_070371368.1, WP_070371369.1, WP_070369470.1, WP_070369474.1, WP_070371152.1, WP_070371973.1, WP_070370984.1, WP_070369872.1, WP_070371811.1, WP_070370027.1, WP_070370028.1, WP_070369873.1, WP_070369874.1, WP_070370228.1, WP_070370534.1